Galactose metabolism in Campylobacter coli 67 8
Subsystem of AGORA2 Campylobacter coli 67 8, a genome-scale metabolic model of Campylobacter coli 67 8, version 2.01. It holds 4 reactions and 7 genes.

reaction | equation | compartment | EC | gene rule | PMID
DDPGALA: 2-dehydro-3-deoxy-6-phosphogalactonate aldolase | 2-Dehydro-3-deoxy-D-galactonate 6-phosphate ⇌ Glyceraldehyde 3-phosphate + Pyruvate | cytosol | 4.1.2.21 | WP_002804921.1 or CCO7_RS04990 or dba [WP_002779270.1] or FOC43_RS05680 [WP_002780678.1] | -
GALU: UTP-Glucose-1-Phosphate Uridylyltransferase | D-Glucose 1-phosphate + H+ + UTP ⇌ Diphosphate + UDPglucose | cytosol | 2.7.7.9 | - | -
UDPG4E: UDPglucose 4-Epimerase | UDPglucose ⇌ UDP-D-galactose(2-) | cytosol | 5.1.3.2 | CCO7_RS06775 or WP_002823528.1 | -
LHAH: 1,4-Lactone hydroxyacylhydrolase | 1,4-Lactone + H2O ⇌ 4-Hydroxyacid + H+ | cytosol | - | pth [WP_002778160.1] | -